Pathway: Valine, leucine and isoleucine biosynthesis - Bacillus sp. 1s-1
KEGG pathway bacj00290
Organism: Bacillus sp. 1s-1 (Prokaryotes > Bacteria > Bacilli > Bacillus)
Derived from the reference map by orthology, which does not show that the pathway is active here.
Only part of this genome's gene assignments is listed here.
Class: Metabolism > Amino acid metabolism

[Leucine biosynthesis, 2-oxoisovalerate => 2-oxoisocaproate (module M00432, complete in this genome)]
1) 3-Methyl-2-oxobutanoic acid + Acetyl-CoA => alpha-Isopropylmalate. Reaction R01213.
2) alpha-Isopropylmalate <=> (2R,3S)-3-Isopropylmalate. alpha-Isopropylmalate <=> 2-Isopropylmaleate + H2O (R03968, EC 4.2.1.33). Catalysed by 3-isopropylmalate/(R)-2-methylmalate dehydratase large subunit: leuC (CJO35_14735); 3-isopropylmalate/(R)-2-methylmalate dehydratase small subunit: leuD (CJO35_14730). Then: (2R,3S)-3-Isopropylmalate <=> 2-Isopropylmaleate + H2O (R04001, EC 4.2.1.33). Catalysed by 3-isopropylmalate/(R)-2-methylmalate dehydratase large subunit: leuC; 3-isopropylmalate/(R)-2-methylmalate dehydratase small subunit: leuD.
3) (2R,3S)-3-Isopropylmalate => 4-Methyl-2-oxopentanoate. (2R,3S)-3-Isopropylmalate + NAD+ <=> (2S)-2-Isopropyl-3-oxosuccinate + NADH + H+ (R04426, EC 1.1.1.85). Catalysed by 3-isopropylmalate dehydrogenase: leuB (CJO35_14740). Then: 4-Methyl-2-oxopentanoate + CO2 <=> (2S)-2-Isopropyl-3-oxosuccinate (R01652). Non-enzymatic.

[Isoleucine biosynthesis, pyruvate => 2-oxobutanoate (module M00535, partly present)]
1) Pyruvate => (R)-2-Methylmalate. Reaction R07399.
2) (R)-2-Methylmalate => 2-Methylmaleate. (R)-2-Methylmalate <=> 2-Methylmaleate + H2O (R03896, EC 4.2.1.35). Catalysed by 3-isopropylmalate/(R)-2-methylmalate dehydratase large subunit: leuC; 3-isopropylmalate/(R)-2-methylmalate dehydratase small subunit: leuD.
3) 2-Methylmaleate => D-erythro-3-Methylmalate. 2-Methylmaleate + H2O <=> D-erythro-3-Methylmalate (R03898, EC 4.2.1.35). Catalysed by 3-isopropylmalate/(R)-2-methylmalate dehydratase large subunit: leuC; 3-isopropylmalate/(R)-2-methylmalate dehydratase small subunit: leuD.
4) D-erythro-3-Methylmalate => 2-Oxobutanoate. 2-Oxobutanoate + CO2 + NADH + H+ <=> D-erythro-3-Methylmalate + NAD+ (R00994, EC 1.1.1.85). Catalysed by 3-isopropylmalate dehydrogenase: leuB.

[Further reactions]
Pyruvate => (S)-2-Acetolactate. (S)-2-Acetolactate + CO2 <=> 2 Pyruvate (R00226, EC 2.2.1.6). Catalysed by acetolactate synthase I/III small subunit: ilvN (CJO35_14755).
(R)-2,3-Dihydroxy-3-methylbutanoate => 3-Methyl-2-oxobutanoic acid. (R)-2,3-Dihydroxy-3-methylbutanoate <=> 3-Methyl-2-oxobutanoic acid + H2O (R04441, EC 4.2.1.9). Catalysed by dihydroxy-acid dehydratase: ilvD (CJO35_11575).
2-Oxobutanoate => (S)-2-Aceto-2-hydroxybutanoate. Pyruvate + 2-Oxobutanoate <=> (S)-2-Aceto-2-hydroxybutanoate + CO2 (R08648, EC 2.2.1.6). Catalysed by acetolactate synthase I/III small subunit: ilvN.
(R)-2,3-Dihydroxy-3-methylpentanoate => (S)-3-Methyl-2-oxopentanoic acid. (R)-2,3-Dihydroxy-3-methylpentanoate <=> (S)-3-Methyl-2-oxopentanoic acid + H2O (R05070, EC 4.2.1.9). Catalysed by dihydroxy-acid dehydratase: ilvD.

[Modules complete in this genome]
Valine/isoleucine biosynthesis, pyruvate => valine / 2-oxobutanoate => isoleucine (M00019)
Isoleucine biosynthesis, threonine => 2-oxobutanoate => isoleucine (M00570)
Leucine biosynthesis, 2-oxoisovalerate => 2-oxoisocaproate (M00432)
